Vitamin A metabolism in Streptococcus agalactiae FSL S3 105
Subsystem of AGORA2 Streptococcus agalactiae FSL S3 105, a genome-scale metabolic model of Streptococcus agalactiae FSL S3 105, version 2.01. It holds 4 reactions and 7 genes.

reaction | equation | compartment | EC | gene rule | PMID
RDH1: Retinol Dehydrogenase (All-Trans) | Nicotinamide adenine dinucleotide + All-trans-Retinol <-> proton + Nicotinamide adenine dinucleotide - reduced + All-trans-Retinal | cytosol | 1.1.1.1, 1.1.1.105 | SAG0023_RS18855 or SAG0023_RS23595 or WP_001200715.1 or SAG0023_RS23600 | -
RETI1: Retinol Isomerase (11-Cis) | All-trans-Retinol <-> 11-cis-retinol | cytosol | 5.2.1.7 | tpiA | -
HMR_6671: Long-Chain-Alcohol O-Fatty-Acyltransferase | Palmitoyl-CoA (n-C16:0CoA) + 11-cis-retinol <-> 11-Cis-Retinyl-Palmitate + Coenzyme A | cytosol | 2.3.1.75, 2.3.1.76, 2.3.1.135 | WP_032455489.1 or SAG0023_RS12995 | -
RTNLAT: Acyl-CoA:retinol O-acyltransferase | Acyl coenzyme A + All-trans-Retinol <-> Retinyl Ester + Coenzyme A + proton | cytosol | - | WP_032455489.1 or SAG0023_RS12995 | -

Genes: WP_032455489.1, SAG0023_RS12995, SAG0023_RS18855, SAG0023_RS23595, WP_001200715.1, SAG0023_RS23600, tpiA